AGORA2 Lactobacillus amylovorus GRL 1112: Aminosugar metabolism
Organism: Lactobacillus amylovorus GRL 1112
10 reactions and 9 genes.
Reactions are grouped by the subsystem they have in other AGORA2 strains.

- N-acetyl-D-glucosamine 6-phosphate(2-) + Water → Acetate + D-Glucosamine 6-phosphate in the cytoplasm. N-Acetylglucosamine-6-Phosphate Deacetylase (EC 3.5.1.25), encoded by g.3001.peg.855.
- D-Glucosamine 6-phosphate + Water → D-Fructose 6-phosphate + Ammonium in the cytoplasm. Glucosamine-6-Phosphate Deaminase (EC 3.5.99.6), encoded by g.3001.peg.1354.
- D-Fructose 6-phosphate + L-glutamine → D-Glucosamine 6-phosphate + L-glutamate in the cytoplasm. Glutamine-Fructose-6-Phosphate Transaminase (EC 2.6.1.16), encoded by 695560.3.487.peg.
- N,N-diacetylchitobiose + Water ⇌ 2 N-acetyl-D-glucosamine in the cytoplasm. Hexosaminidase (EC 3.2.1.52), encoded by g.3001.peg.1294.
- N-Acetyl-D-glucosamine 1-phosphate + proton + UTP → Diphosphate + UDP-N-acetyl-alpha-D-glucosamine(2-) in the cytoplasm. UDP-N-Acetylglucosamine Diphosphorylase (EC 2.7.7.23), encoded by 695560.3.245_5_4.peg.
- UDP-N-acetyl-alpha-D-glucosamine(2-) ⇌ UDP-N-acetyl-D-mannosamine in the cytoplasm. UDP-N-acetylglucosamine 2-epimerase (EC 5.1.3.14), encoded by g.3001.peg.1747.
- UDP-N-acetyl-D-mannosamine + Undecaprenyl diphospho N-acetyl-glucosamine ⇌ N-Acetyl-beta-D-mannosaminyl-1,4-N-acetyl-D- glucosaminyldiphosphoundecaprenol + proton + UDP in the cytoplasm. beta-1,4-N-acetylmannosaminyltransferase (EC 2.4.1.187), encoded by g.3001.peg.1347.
- Water + UDP-N-acetyl-alpha-D-glucosamine(2-) ⇌ N-acetyl-D-mannosamine + proton + UDP in the cytoplasm. UDP-N-acetyl-D-glucosamine 2-epimerase (Hydrolysis) (EC 3.2.1.183, 5.1.3.14, 5.1.3.7), encoded by g.3001.peg.1747.
- UDP-N-acetyl-alpha-D-glucosamine(2-) ⇌ UDP-N-acetyl-D-galactosamine(2-) in the cytoplasm. UDP-N-Acetylglucosamine 4-Epimerase (EC 5.1.3.7), encoded by g.3001.peg.113.
- Phosphoenolpyruvate + UDP-N-acetyl-alpha-D-glucosamine(2-) ⇌ hydrogenphosphate + UDP-N-acetyl-3-O-(1-carboxyvinyl)-D-glucosamine in the cytoplasm. UDP-N-acetylglucosamine 1-carboxyvinyltransferase (EC 2.5.1.7), encoded by g.3001.peg.1402.

Genes: g.3001.peg.855, g.3001.peg.1294, g.3001.peg.1354, 695560.3.487.peg, g.3001.peg.1347, g.3001.peg.1747, g.3001.peg.113, g.3001.peg.1402, 695560.3.245_5_4.peg